Mus musculus (BaloniLab/iMiceBrain): Keratan sulfate degradation
Organism: Mus musculus
76 reactions and 11 genes.

- H2O + Keratan Sulfate I → L-Fucose + Keratan Sulfate I, Degradation Product 1 in the extracellular. Alpha-fucosidase, extracellular, encoded by Fuca2.
- H2O + Keratan Sulfate I → L-Fucose + Keratan Sulfate I, Degradation Product 1 in the lysosome. Alpha-fucosidase, lysosomal, encoded by Fuca1.
- H2O + Keratan Sulfate I, Degradation Product 1 → Protein Asparagine + Keratan Sulfate I, Degradation Product 2 in the lysosome. Glycosylasparaginase, lysosomal, encoded by Aga.
- H2O + Keratan Sulfate I, Degradation Product 2 → N-Acetyl-D-Glucosamine + Keratan Sulfate I, Degradation Product 3 in the lysosome. Endo-beta-N-acetylglucosaminidase, lysosomal, no gene assigned.
- H2O + Keratan Sulfate I, Degradation Product 3 → N-Acetylneuraminate + Keratan Sulfate I, Degradation Product 4 in the lysosome. Sialidase, lysosomal, encoded by Ctsa and Glb1 and Galns and Neu1.
- H2O + Keratan Sulfate I, Degradation Product 4 ⇌ H+ + Sulfate + Keratan Sulfate I, Degradation Product 5 in the lysosome. Galactose-6-sulfate sulfatase, lysosomal, encoded by Ctsa and Glb1 and Galns and Neu1.
- 2 H2O + Keratan Sulfate I, Degradation Product 5 → 2 D-Galactose + Keratan Sulfate I, Degradation Product 6 in the lysosome. Beta-galactosidase, lysosomal, encoded by (Ctsa and Glb1 and Galns and Neu1) or (Ctsa and Glb1).
- 3 H2O + Keratan Sulfate I, Degradation Product 6 → H+ + 2 N-Acetyl-D-Glucosamine + Sulfate + Keratan Sulfate I, Degradation Product 8 in the lysosome. Beta-N-acetylhexosaminidase A, lysosomal, encoded by Hexa or (Hexa and Hexb).
- H2O + Keratan Sulfate I, Degradation Product 8 → D-Galactose + Keratan Sulfate I, Degradation Product 9 in the lysosome. Beta-galactosidase, lysosomal, encoded by (Ctsa and Glb1 and Galns and Neu1) or (Ctsa and Glb1).
- 2 H2O + Keratan Sulfate I, Degradation Product 9 → H+ + N-Acetyl-D-Glucosamine + Sulfate + Keratan Sulfate I, Degradation Product 11 in the lysosome. Beta-N-acetylhexosaminidase A, lysosomal, encoded by Hexa or (Hexa and Hexb).
- H2O + Keratan Sulfate I, Degradation Product 11 → D-Galactose + Keratan Sulfate I, Degradation Product 12 in the lysosome. Beta-galactosidase, lysosomal, encoded by (Ctsa and Glb1 and Galns and Neu1) or (Ctsa and Glb1).
- 2 H2O + Keratan Sulfate I, Degradation Product 12 → H+ + N-Acetyl-D-Glucosamine + Sulfate + Keratan Sulfate I, Degradation Product 14 in the lysosome. Beta-N-acetylhexosaminidase A, lysosomal, encoded by Hexa or (Hexa and Hexb).
- H2O + Keratan Sulfate I, Degradation Product 14 → D-Galactose + Keratan Sulfate I, Degradation Product 15 in the lysosome. Beta-galactosidase, lysosomal, encoded by (Ctsa and Glb1 and Galns and Neu1) or (Ctsa and Glb1).
- 2 H2O + Keratan Sulfate I, Degradation Product 15 → H+ + N-Acetyl-D-Glucosamine + Sulfate + Keratan Sulfate I, Degradation Product 17 in the lysosome. Beta-N-acetylhexosaminidase A, lysosomal, encoded by Hexa or (Hexa and Hexb).
- H2O + Keratan Sulfate I, Degradation Product 17 → D-Galactose + Keratan Sulfate I, Degradation Product 18 in the lysosome. Beta-galactosidase, lysosomal, encoded by (Ctsa and Glb1 and Galns and Neu1) or (Ctsa and Glb1).
- 2 H2O + Keratan Sulfate I, Degradation Product 18 → H+ + N-Acetyl-D-Glucosamine + Sulfate + Keratan Sulfate I, Degradation Product 20 in the lysosome. Beta-N-acetylhexosaminidase A, lysosomal, encoded by Hexa or (Hexa and Hexb).
- H2O + Keratan Sulfate I, Degradation Product 20 → D-Galactose + Keratan Sulfate I, Degradation Product 21 in the lysosome. Beta-galactosidase, lysosomal, encoded by (Ctsa and Glb1 and Galns and Neu1) or (Ctsa and Glb1).
- 2 H2O + Keratan Sulfate I, Degradation Product 21 → H+ + N-Acetyl-D-Glucosamine + Sulfate + Keratan Sulfate I, Degradation Product 23 in the lysosome. Beta-N-acetylhexosaminidase A, lysosomal, encoded by Hexa or (Hexa and Hexb).
- H2O + Keratan Sulfate I, Degradation Product 23 → D-Galactose + Keratan Sulfate I, Degradation Product 24 in the lysosome. Beta-galactosidase, lysosomal, encoded by (Ctsa and Glb1 and Galns and Neu1) or (Ctsa and Glb1).
- 2 H2O + Keratan Sulfate I, Degradation Product 24 → H+ + N-Acetyl-D-Glucosamine + Sulfate + Keratan Sulfate I, Degradation Product 26 in the lysosome. Beta-N-acetylhexosaminidase A, lysosomal, encoded by Hexa or (Hexa and Hexb).
- H2O + Keratan Sulfate I, Degradation Product 26 → D-Galactose + Keratan Sulfate I, Degradation Product 27 in the lysosome. Beta-galactosidase, lysosomal, encoded by (Ctsa and Glb1 and Galns and Neu1) or (Ctsa and Glb1).
- 2 H2O + Keratan Sulfate I, Degradation Product 27 → H+ + N-Acetyl-D-Glucosamine + Sulfate + Keratan Sulfate I, Degradation Product 29 in the lysosome. Beta-N-acetylhexosaminidase A, lysosomal, encoded by Hexa or (Hexa and Hexb).
- H2O + Keratan Sulfate I, Degradation Product 29 → D-Galactose + Keratan Sulfate I, Degradation Product 30 in the lysosome. Beta-galactosidase, lysosomal, encoded by (Ctsa and Glb1 and Galns and Neu1) or (Ctsa and Glb1).
- 2 H2O + Keratan Sulfate I, Degradation Product 30 → H+ + N-Acetyl-D-Glucosamine + Sulfate + Keratan Sulfate I, Degradation Product 32 in the lysosome. Beta-N-acetylhexosaminidase A, lysosomal, encoded by Hexa or (Hexa and Hexb).
- H2O + Keratan Sulfate I, Degradation Product 32 → D-Galactose + Keratan Sulfate I, Degradation Product 33 in the lysosome. Beta-galactosidase, lysosomal, encoded by (Ctsa and Glb1 and Galns and Neu1) or (Ctsa and Glb1).
- 2 H2O + Keratan Sulfate I, Degradation Product 33 → H+ + N-Acetyl-D-Glucosamine + Sulfate + Keratan Sulfate I, Degradation Product 35 in the lysosome. Beta-N-acetylhexosaminidase A, lysosomal, encoded by Hexa or (Hexa and Hexb).
- H2O + Keratan Sulfate I, Degradation Product 35 → D-Galactose + Keratan Sulfate I, Degradation Product 36 in the lysosome. Beta-galactosidase, lysosomal, encoded by (Ctsa and Glb1 and Galns and Neu1) or (Ctsa and Glb1).
- 2 H2O + Keratan Sulfate I, Degradation Product 36 → H+ + N-Acetyl-D-Glucosamine + Sulfate + Keratan Sulfate I, Degradation Product 38 in the lysosome. Beta-N-acetylhexosaminidase A, lysosomal, encoded by Hexa or (Hexa and Hexb).
- H2O + Keratan Sulfate I, Degradation Product 38 → D-Galactose + Keratan Sulfate I, Degradation Product 39 in the lysosome. Beta-galactosidase, lysosomal, encoded by (Ctsa and Glb1 and Galns and Neu1) or (Ctsa and Glb1).
- H2O + Keratan Sulfate I, Degradation Product 39 → N-Acetyl-D-Glucosamine + Keratan Sulfate I, Degradation Product 40 in the lysosome. Beta-N-acetylhexosaminidase, lysosomal, encoded by Hexa or Hexb or (Hexa and Hexb).
- H2O + Keratan Sulfate I, Degradation Product 40 → D-Galactose + Keratan Sulfate I, Degradation Product 41 in the lysosome. Beta-galactosidase, lysosomal, encoded by (Ctsa and Glb1 and Galns and Neu1) or (Ctsa and Glb1).
- H2O + Keratan Sulfate I, Degradation Product 41 → (Alpha-D-Mannosyl)2-Beta-D-Mannosyl-N-Acetylglucosamine + N-Acetyl-D-Glucosamine in the lysosome. Beta-N-acetylhexosaminidase, lysosomal, encoded by (Hexa and Hexb) or Hexa or Hexb.
- H2O + Keratan Sulfate I, Degradation Product 6 ⇌ H+ + Sulfate + Keratan Sulfate I, Degradation Product 7 in the lysosome. N-acetylglucosamine-6-sulfatase, lysosomal, encoded by Gns.
- 2 H2O + Keratan Sulfate I, Degradation Product 7 → 2 N-Acetyl-D-Glucosamine + Keratan Sulfate I, Degradation Product 8 in the lysosome. Beta-N-acetylhexosaminidase, lysosomal, encoded by Hexa or Hexb or (Hexa and Hexb).
- H2O + Keratan Sulfate I, Degradation Product 9 ⇌ H+ + Sulfate + Keratan Sulfate I, Degradation Product 10 in the lysosome. N-acetylglucosamine-6-sulfatase, lysosomal, encoded by Gns.
- H2O + Keratan Sulfate I, Degradation Product 10 → N-Acetyl-D-Glucosamine + Keratan Sulfate I, Degradation Product 11 in the lysosome. Beta-N-acetylhexosaminidase, lysosomal, encoded by Hexa or (Hexa and Hexb).
- H2O + Keratan Sulfate I, Degradation Product 12 ⇌ H+ + Sulfate + Keratan Sulfate I, Degradation Product 13 in the lysosome. N-acetylglucosamine-6-sulfatase, lysosomal, encoded by Gns.
- H2O + Keratan Sulfate I, Degradation Product 13 → N-Acetyl-D-Glucosamine + Keratan Sulfate I, Degradation Product 14 in the lysosome. Beta-N-acetylhexosaminidase, lysosomal, encoded by Hexa or Hexb or (Hexa and Hexb).
- H2O + Keratan Sulfate I, Degradation Product 15 ⇌ H+ + Sulfate + Keratan Sulfate I, Degradation Product 16 in the lysosome. N-acetylglucosamine-6-sulfatase, lysosomal, encoded by Gns.
- H2O + Keratan Sulfate I, Degradation Product 16 → N-Acetyl-D-Glucosamine + Keratan Sulfate I, Degradation Product 17 in the lysosome. Beta-N-acetylhexosaminidase, lysosomal, encoded by Hexa or Hexb or (Hexa and Hexb).
- H2O + Keratan Sulfate I, Degradation Product 18 ⇌ H+ + Sulfate + Keratan Sulfate I, Degradation Product 19 in the lysosome. N-acetylglucosamine-6-sulfatase, lysosomal, encoded by Gns.
- H2O + Keratan Sulfate I, Degradation Product 19 → N-Acetyl-D-Glucosamine + Keratan Sulfate I, Degradation Product 20 in the lysosome. Beta-N-acetylhexosaminidase, lysosomal, encoded by (Hexa and Hexb) or Hexa or Hexb.
- H2O + Keratan Sulfate I, Degradation Product 21 ⇌ H+ + Sulfate + Keratan Sulfate I, Degradation Product 22 in the lysosome. N-acetylglucosamine-6-sulfatase, lysosomal, encoded by Gns.
- H2O + Keratan Sulfate I, Degradation Product 22 → N-Acetyl-D-Glucosamine + Keratan Sulfate I, Degradation Product 23 in the lysosome. Beta-N-acetylhexosaminidase, lysosomal, encoded by (Hexa and Hexb) or Hexa or Hexb.
- H2O + Keratan Sulfate I, Degradation Product 24 ⇌ H+ + Sulfate + Keratan Sulfate I, Degradation Product 25 in the lysosome. N-acetylglucosamine-6-sulfatase, lysosomal, encoded by Gns.
- H2O + Keratan Sulfate I, Degradation Product 25 → N-Acetyl-D-Glucosamine + Keratan Sulfate I, Degradation Product 26 in the lysosome. Beta-N-acetylhexosaminidase, lysosomal, encoded by (Hexa and Hexb) or Hexa or Hexb.
- H2O + Keratan Sulfate I, Degradation Product 27 ⇌ H+ + Sulfate + Keratan Sulfate I, Degradation Product 28 in the lysosome. N-acetylglucosamine-6-sulfatase, lysosomal, encoded by Gns.
- H2O + Keratan Sulfate I, Degradation Product 28 → N-Acetyl-D-Glucosamine + Keratan Sulfate I, Degradation Product 29 in the lysosome. Beta-N-acetylhexosaminidase, lysosomal, encoded by Hexa or Hexb or (Hexa and Hexb).
- H2O + Keratan Sulfate I, Degradation Product 30 ⇌ H+ + Sulfate + Keratan Sulfate I, Degradation Product 31 in the lysosome. N-acetylglucosamine-6-sulfatase, lysosomal, encoded by Gns.
- H2O + Keratan Sulfate I, Degradation Product 31 → N-Acetyl-D-Glucosamine + Keratan Sulfate I, Degradation Product 32 in the lysosome. Beta-N-acetylhexosaminidase, lysosomal, encoded by Hexa or (Hexa and Hexb).
- H2O + Keratan Sulfate I, Degradation Product 33 ⇌ H+ + Sulfate + Keratan Sulfate I, Degradation Product 34 in the lysosome. N-acetylglucosamine-6-sulfatase, lysosomal, encoded by Gns.
- H2O + Keratan Sulfate I, Degradation Product 34 → N-Acetyl-D-Glucosamine + Keratan Sulfate I, Degradation Product 35 in the lysosome. Beta-N-acetylhexosaminidase, lysosomal, encoded by (Hexa and Hexb) or Hexa or Hexb.
- H2O + Keratan Sulfate I, Degradation Product 36 ⇌ H+ + Sulfate + Keratan Sulfate I, Degradation Product 37 in the lysosome. N-acetylglucosamine-6-sulfatase, lysosomal, encoded by Gns.
- H2O + Keratan Sulfate I, Degradation Product 37 → N-Acetyl-D-Glucosamine + Keratan Sulfate I, Degradation Product 38 in the lysosome. Beta-N-acetylhexosaminidase, lysosomal, encoded by (Hexa and Hexb) or Hexa or Hexb.
- H2O + Keratan Sulfate Ii (Core 2-Linked), Degradation Product 1 ⇌ H+ + Sulfate + Keratan Sulfate Ii (Core 2-Linked), Degradation Product 2 in the lysosome. Galactose-6-sulfate sulfatase, lysosomal, encoded by Ctsa and Glb1 and Galns and Neu1.
- 2 H2O + Keratan Sulfate Ii (Core 2-Linked), Degradation Product 2 → 2 D-Galactose + Keratan Sulfate Ii (Core 2-Linked), Degradation Product 3 in the lysosome. Beta-galactosidase, lysosomal, encoded by (Ctsa and Glb1 and Galns and Neu1) or (Ctsa and Glb1).
- 2 H2O + Keratan Sulfate Ii (Core 2-Linked), Degradation Product 3 → H+ + N-Acetyl-D-Glucosamine + Sulfate + Keratan Sulfate Ii (Core 2-Linked), Degradation Product 5 in the lysosome. Beta-N-acetylhexosaminidase A, lysosomal, encoded by Hexa or (Hexa and Hexb).
- H2O + Keratan Sulfate Ii (Core 2-Linked), Degradation Product 5 → D-Galactose + Keratan Sulfate Ii (Core 2-Linked), Degradation Product 6 in the lysosome. Beta-galactosidase, lysosomal, encoded by (Ctsa and Glb1 and Galns and Neu1) or (Ctsa and Glb1).
- 2 H2O + Keratan Sulfate Ii (Core 2-Linked), Degradation Product 6 → H+ + N-Acetyl-D-Glucosamine + Sulfate + Keratan Sulfate Ii (Core 2-Linked), Degradation Product 8 in the lysosome. Beta-N-acetylhexosaminidase A, lysosomal, encoded by Hexa or (Hexa and Hexb).
- H2O + Keratan Sulfate Ii (Core 2-Linked), Degradation Product 8 → D-Galactose + Keratan Sulfate Ii (Core 2-Linked), Degradation Product 9 in the lysosome. Beta-galactosidase, lysosomal, encoded by (Ctsa and Glb1 and Galns and Neu1) or (Ctsa and Glb1).
- H2O + Keratan Sulfate Ii (Core 2-Linked), Degradation Product 9 → N-Acetyl-D-Glucosamine + F1Alpha in the lysosome. Beta-N-acetylhexosaminidase, lysosomal, encoded by (Hexa and Hexb) or Hexa or Hexb.
- H2O + F1Alpha → D-Galactose + Core 6 in the lysosome. Beta-galactosidase, lysosomal, encoded by (Ctsa and Glb1 and Galns and Neu1) or (Ctsa and Glb1).
- H2O + Core 6 → N-Acetyl-D-Glucosamine + Tn Antigen in the lysosome. N-acetylglucosaminidase, lysosomal, no gene assigned.
- H+ + Tn Antigen + Uridine Diphosphate → Protein-Linked Serine Or Threonine Residue (O-Glycosylation Site) + Uridine-5'-Diphosphate-N-Acetyl-D-Galactosamine in the lysosome. N-acetylgalactosaminidase, alpha-, encoded by Naga.
- H+ + Tn Antigen + Uridine Diphosphate → Protein-Linked Serine Residue (Glycosaminoglycan Attachment Site) + Uridine-5'-Diphosphate-N-Acetyl-D-Galactosamine in the lysosome. Alpha-N-Acetylgalactosaminidase, encoded by Naga.
- H2O + Keratan Sulfate Ii (Core 2-Linked), Degradation Product 3 ⇌ H+ + Sulfate + Keratan Sulfate Ii (Core 2-Linked), Degradation Product 4 in the lysosome. N-acetylglucosamine-6-sulfatase, lysosomal, encoded by Gns.
- H2O + Keratan Sulfate Ii (Core 2-Linked), Degradation Product 4 → N-Acetyl-D-Glucosamine + Keratan Sulfate Ii (Core 2-Linked), Degradation Product 5 in the lysosome. Beta-N-acetylhexosaminidase, lysosomal, encoded by (Hexa and Hexb) or Hexa or Hexb.
- H2O + Keratan Sulfate Ii (Core 2-Linked), Degradation Product 6 ⇌ H+ + Sulfate + Keratan Sulfate Ii (Core 2-Linked), Degradation Product 7 in the lysosome. N-acetylglucosamine-6-sulfatase, lysosomal, encoded by Gns.
- H2O + Keratan Sulfate Ii (Core 2-Linked), Degradation Product 7 → N-Acetyl-D-Glucosamine + Keratan Sulfate Ii (Core 2-Linked), Degradation Product 8 in the lysosome. Beta-N-acetylhexosaminidase, lysosomal, encoded by Hexa or Hexb or (Hexa and Hexb).
- H2O + Keratan Sulfate Ii (Core 4-Linked), Degradation Product 1 ⇌ H+ + Sulfate + Keratan Sulfate Ii (Core 4-Linked), Degradation Product 2 in the lysosome. Galactose-6-sulfate sulfatase, lysosomal, encoded by Ctsa and Glb1 and Galns and Neu1.
- 2 H2O + Keratan Sulfate Ii (Core 4-Linked), Degradation Product 2 → 2 D-Galactose + Keratan Sulfate Ii (Core 4-Linked), Degradation Product 3 in the lysosome. Beta-galactosidase, lysosomal, encoded by (Ctsa and Glb1 and Galns and Neu1) or (Ctsa and Glb1).
- 3 H2O + Keratan Sulfate Ii (Core 4-Linked), Degradation Product 3 → H+ + 2 N-Acetyl-D-Glucosamine + Sulfate + Keratan Sulfate Ii (Core 2-Linked), Degradation Product 5 in the lysosome. Beta-N-acetylhexosaminidase A, lysosomal, encoded by Hexa or (Hexa and Hexb).
- H2O + Keratan Sulfate Ii (Core 4-Linked), Degradation Product 3 ⇌ H+ + Sulfate + Keratan Sulfate Ii (Core 4-Linked), Degradation Product 4 in the lysosome. N-acetylglucosamine-6-sulfatase, lysosomal, encoded by Gns.
- 2 H2O + Keratan Sulfate Ii (Core 4-Linked), Degradation Product 4 → 2 N-Acetyl-D-Glucosamine + Keratan Sulfate Ii (Core 2-Linked), Degradation Product 5 in the lysosome. Beta-N-acetylhexosaminidase, lysosomal, encoded by (Hexa and Hexb) or Hexa or Hexb.
- H2O + Keratan Sulfate Ii (Core 2-Linked) → N-Acetylneuraminate + Keratan Sulfate Ii (Core 2-Linked), Degradation Product 1 in the lysosome. Sialidase, lysosomal, encoded by Ctsa and Glb1 and Galns and Neu1.
- H2O + Keratan Sulfate Ii (Core 4-Linked) → N-Acetylneuraminate + Keratan Sulfate Ii (Core 4-Linked), Degradation Product 1 in the lysosome. Sialidase, lysosomal, encoded by Ctsa and Glb1 and Galns and Neu1.

Genes: Fuca2, Fuca1, Ctsa, Glb1, Galns, Neu1, Aga, Hexa, Hexb, Naga, Gns